Aminosugar metabolism in Salmonella enterica subsp enterica serovar Enteritidis str 648901 6 18
Subsystem of AGORA2 Salmonella enterica subsp enterica serovar Enteritidis str 648901 6 18, a genome-scale metabolic model of Salmonella enterica subsp enterica serovar Enteritidis str 648901 6 18, version 2.01. It holds 19 reactions and 32 genes.

reaction | equation | compartment | EC | gene rule | PMID
ACNML: N-Acetylneuraminate lyase | N-acetylneuraminate -> N-acetyl-D-mannosamine + Pyruvate | cytosol | 4.1.3.3 | (SEEE1616_RS41715 or WP_001029665.1) or (WP_001029665.1 or SEEE1616_RS41715) | -
AMANK: N-Acetyl-D-Mannosamine Kinase | N-acetyl-D-mannosamine + ATP -> N-acetyl-D-mannosamine 6-phosphate(2-) + ADP + proton | cytosol | 2.7.1.60 | SEEE1616_RS41730 or WP_000208970.1 | -
AMANAPEr: N-acetylmannosamine 6-phosphate epimerase | N-acetyl-D-mannosamine 6-phosphate(2-) <-> N-acetyl-D-glucosamine 6-phosphate(2-) | cytosol | 5.1.3.9 | SEEE1616_RS41725 or WP_000054439.1 or WP_000054241.1 or SEEE1616_RS46820 | -
ACGAMPM: Phosphoacetylglucosamine Mutase | N-acetyl-D-glucosamine 6-phosphate(2-) <-> N-Acetyl-D-glucosamine 1-phosphate | cytosol | 5.4.2.3 | SEEE1616_RS41285 or WP_000816454.1 | -
UAGDP: UDP-N-Acetylglucosamine Diphosphorylase | N-Acetyl-D-glucosamine 1-phosphate + proton + UTP -> Diphosphate + UDP-N-acetyl-alpha-D-glucosamine(2-) | cytosol | 2.7.7.23 | 984230.3.124_5_4.peg | -
UAG2E: UDP-N-acetylglucosamine 2-epimerase | UDP-N-acetyl-alpha-D-glucosamine(2-) <-> UDP-N-acetyl-D-mannosamine | cytosol | 5.1.3.14 | SEEE1616_RS34565 or WP_000866685.1 | -
UACMAMO: UDP-N-acetyl-D-mannosamine oxidoreductase | Water + 2 Nicotinamide adenine dinucleotide + UDP-N-acetyl-D-mannosamine -> 3 proton + 2 Nicotinamide adenine dinucleotide - reduced + UDP-N-acetyl-D-mannosaminouronate | cytosol | 1.1.1.336 | WP_000011238.1 or SEEE1616_RS34560 | -
UAG2EMA: UDP-N-acetyl-D-glucosamine 2-epimerase (Hydrolysis) | Water + UDP-N-acetyl-alpha-D-glucosamine(2-) <-> N-acetyl-D-mannosamine + proton + UDP | cytosol | 3.2.1.183, 5.1.3.14, 5.1.3.7 | SEEE1616_RS34565 or WP_000866685.1 | -
UAG4E: UDP-N-Acetylglucosamine 4-Epimerase | UDP-N-acetyl-alpha-D-glucosamine(2-) <-> UDP-N-acetyl-D-galactosamine(2-) | cytosol | 5.1.3.7 | SEEE1616_RS28450 or (SEEE1616_RS43235 or WP_001265465.1 or SEEE1616_RS28450) | -
UAGAAT: UDP-N-acetylglucosamine acyltransferase | (R)-3-Hydroxytetradecanoyl-[acyl-carrier protein] + UDP-N-acetyl-alpha-D-glucosamine(2-) <-> acyl carrier protein + UDP-3-O-(3-hydroxytetradecanoyl)-N-acetylglucosamine | cytosol | 2.3.1.129 | WP_000565950.1 or SEEE1616_RS35285 | -
UAGCVT_r: UDP-N-acetylglucosamine 1-carboxyvinyltransferase (EC 2.5.1.7) | Phosphoenolpyruvate + UDP-N-acetyl-alpha-D-glucosamine(2-) <-> hydrogenphosphate + UDP-N-acetyl-3-O-(1-carboxyvinyl)-D-glucosamine | cytosol | 2.5.1.7 | SEEE1616_RS41880 or WP_000357287.1 | -
AGDC: N-Acetylglucosamine-6-Phosphate Deacetylase | N-acetyl-D-glucosamine 6-phosphate(2-) + Water -> Acetate + D-Glucosamine 6-phosphate | cytosol | 3.5.1.25 | SEEE1616_RS39625 or WP_000271186.1 | -
G6PDA: Glucosamine-6-Phosphate Deaminase | D-Glucosamine 6-phosphate + Water -> D-Fructose 6-phosphate + Ammonium | cytosol | 3.5.99.6 | WP_001237059.1 or SEEE1616_RS39630 | -
GF6PTA: Glutamine-Fructose-6-Phosphate Transaminase | D-Fructose 6-phosphate + L-glutamine -> D-Glucosamine 6-phosphate + L-glutamate | cytosol | 2.6.1.16 | 984230.3.123.peg or 984230.3.517.peg | -
AHEXASE3: Hexosaminidase | N,N-diacetylchitobiose + Water <-> 2 N-acetyl-D-glucosamine | cytosol | 3.2.1.52 | WP_000529340.1 | -
ACGAMK: N-Acetylglucosamine Kinase | N-acetyl-D-glucosamine + ATP -> N-acetyl-D-glucosamine 6-phosphate(2-) + ADP + proton | cytosol | 2.7.1.59 | - | -
CDPGHL: CDPglucose 4,6-hydro-lyase | CDPglucose -> CDP-4-dehydro-6-deoxy-D-glucose + Water | cytosol | 4.2.1.45 | SEEE1616_RS43245 or (WP_001115195.1 or SEEE1616_RS28385) | -
G4E: UDPglucosamine 4-epimerase | UDP-glucosamine <-> UDP-galactosamine | cytosol | - | WP_001265465.1 or SEEE1616_RS43235 or SEEE1616_RS28450 | -
HEX10: Hexokinase (D-Glucosamine:ATP) | ATP + D-Glucosamine -> ADP + D-Glucosamine 6-phosphate + proton | cytosol | 2.7.1.1, 2.7.1.8 | - | -

Genes: SEEE1616_RS41285, WP_000816454.1, SEEE1616_RS41715, WP_001029665.1, SEEE1616_RS39625, WP_000271186.1, WP_000529340.1, SEEE1616_RS41725, WP_000054439.1, WP_000054241.1, SEEE1616_RS46820, SEEE1616_RS41730, WP_000208970.1, SEEE1616_RS43245, WP_001115195.1, SEEE1616_RS28385, WP_001265465.1, SEEE1616_RS43235, SEEE1616_RS28450, WP_001237059.1, SEEE1616_RS39630, 984230.3.123.peg, 984230.3.517.peg, WP_000011238.1, SEEE1616_RS34560, SEEE1616_RS34565, WP_000866685.1, WP_000565950.1, SEEE1616_RS35285, SEEE1616_RS41880, WP_000357287.1, 984230.3.124_5_4.peg